Fatty acid oxidation in Staphylococcus aureus M1103
Subsystem of AGORA2 Staphylococcus aureus M1103, a genome-scale metabolic model of Staphylococcus aureus M1103, version 2.01. It holds 9 reactions and 8 genes.

1. acetyl-CoA C-acyltransferase (butanoyl-CoA) (r) (ACACT2r), EC 2.3.1.16
   Acetyl-CoA + Butanoyl-CoA <-> 3-Oxohexanoyl-CoA + CoA  (cytosol)
   Genes: (U5S_RS09120 or U5S_RS10790 or U5S_RS09715) or (U5S_RS10790 or U5S_RS09715)
   MetaNetX MNXR343

2. acetyl-CoA C-acyltransferase (hexanoyl-CoA) (r) (ACACT3r), EC 2.3.1.16
   Acetyl-CoA + Hexanoyl-CoA (n-C6:0CoA) <-> 3-Oxooctanoyl-CoA + CoA  (cytosol)
   Genes: U5S_RS10790 or U5S_RS09120 or U5S_RS09715
   MetaNetX MNXR344

3. acetyl-CoA C-acyltransferase (octanoyl-CoA) (r) (ACACT4r), EC 2.3.1.16
   Acetyl-CoA + Octanoyl-CoA (n-C8:0CoA) <-> 3-Oxodecanoyl-CoA + CoA  (cytosol)
   Genes: U5S_RS10790 or U5S_RS09120 or U5S_RS09715
   MetaNetX MNXR345

4. acetyl-CoA C-acyltransferase (decanoyl-CoA) (r) (ACACT5r), EC 2.3.1.16
   Acetyl-CoA + Decanoyl-CoA (n-C10:0CoA) <-> 3-Oxododecanoyl-CoA + CoA  (cytosol)
   Genes: U5S_RS09715 or U5S_RS09120 or U5S_RS10790
   MetaNetX MNXR346

5. acetyl-CoA C-acyltransferase (dodecanoyl-CoA) (r) (ACACT6r), EC 2.3.1.16
   Acetyl-CoA + Dodecanoyl-CoA (n-C12:0CoA) <-> 3-Oxotetradecanoyl-CoA + CoA  (cytosol)
   Genes: U5S_RS09715 or U5S_RS10790 or U5S_RS09120
   MetaNetX MNXR347

6. acetyl-CoA C-acyltransferase (tetradecanoyl-CoA) (r) (ACACT7r), EC 2.3.1.16
   Acetyl-CoA + Tetradecanoyl-CoA (n-C14:0CoA) <-> 3-oxopalmitoyl-CoA(4-) + CoA  (cytosol)
   Genes: U5S_RS09715 or U5S_RS09120 or U5S_RS10790
   MetaNetX MNXR348

7. Acetyl Coenzyme A Carboxylase (ACCOAC), EC 6.4.1.2
   Acetyl-CoA + ATP + Bicarbonate -> ADP + H+ + Malonyl-CoA + phosphate  (cytosol)
   Genes: U5S_RS16145 or U5S_RS16150
   Rhea 11311; KEGG R00742; MetaNetX MNXR95219

8. Malonyl Coenzyme A-Acp Transacylase (MCOATA), EC 2.3.1.85
   acyl carrier protein + Malonyl-CoA <-> CoA + Malonyl-[acyl-carrier protein]  (cytosol)
   Genes: U5S_RS13990
   MetaNetX MNXR35619

9. Acetyl Coenzyme A Acp Transacylase (ACOATA), EC 2.3.1.38
   acyl carrier protein + Acetyl-CoA <-> Acetyl-ACP + CoA  (cytosol)
   Genes: U5S_RS12685 and U5S_RS12680
   MetaNetX MNXR35617

Genes: U5S_RS09120, U5S_RS10790, U5S_RS09715, U5S_RS16145, U5S_RS16150, U5S_RS12685, U5S_RS12680, U5S_RS13990